Path2Models BMID000000141361: Fatty acid biosynthesis
Organism: Escherichia fergusonii (strain ATCC 35469 / DSM 13698 / CDC 0568-73)
44 reactions and 18 genes.
The model assigns no subsystems; reactions are grouped by the KEGG pathway of their KEGG reaction, so a group may be only a fragment of its pathway. Arrows are two-way because the pipeline did not curate directions.

- H(+) + NADH(2-) + (2E)-Octadecenoyl-[acp] <-> Octadecanoyl-[acyl-carrier protein] + NAD(+) in the intracellular. R07765 (EC 1.3.1.93), encoded by EFER_1665.
- H(+) + NADH(2-) + trans-Hexadec-2-enoyl-[acp] <-> NAD(+) + palmitoyl-[acyl-carrier protein] in the intracellular. Hexadecanoyl-[acyl-carrier protein]:malonyl-CoA C-acyltransferase(decarboxylating, oxoacyl- and enoyl-reducing) (EC 1.3.1.9, 2.3.1.86), encoded by EFER_1665.
- CO(2) + 3-Oxostearoyl-[acp] + holo-[acyl-carrier protein] <-> carboxyacetyl-[acyl-carrier protein] + palmitoyl-[acyl-carrier protein] in the intracellular. R07762 (EC 2.3.1.179, 2.3.1.199, 2.3.1.41), encoded by EFER_1832 or EFER_3466 or EFER_0840 or EFER_3463.
- H(+) + trans-Hexadec-2-enoyl-[acp] + NADPH <-> NADP(+) + palmitoyl-[acyl-carrier protein] in the intracellular. Hexadecanoyl-[acyl-carrier protein:malonyl-CoA C-acyltransferase(decarboxylating, oxoacyl- and enoyl-reducing and thioester-hydrolysing) (EC 1.3.1.10, 2.3.1.85), encoded by EFER_1665.
- H(+) + 3-Oxostearoyl-[acp] + NADPH <-> 3-Hydroxyoctadecanoyl-[acp] + NADP(+) in the intracellular. R07763 (EC 1.1.1.100), encoded by EFER_0800 or EFER_1834 or EFER_3465.
- H2O + (2E)-Octadecenoyl-[acp] <-> 3-Hydroxyoctadecanoyl-[acp] in the intracellular. R07764 (EC 4.2.1.134), encoded by EFER_0203.
- H(+) + 3-oxopalmitoyl-[acyl-carrier protein] + NADPH <-> (3R)-3-Hydroxypalmitoyl-[acyl-carrier protein] + NADP(+) in the intracellular. (3R)-3-Hydroxypalmitoyl-[acyl-carrier-protein]:NADP+ oxidoreductase (EC 1.1.1.100, 2.3.1.85, 2.3.1.86), encoded by EFER_0800 or EFER_1834 or EFER_3465.
- H2O + trans-Hexadec-2-enoyl-[acp] <-> (3R)-3-Hydroxypalmitoyl-[acyl-carrier protein] in the intracellular. (3R)-3-Hydroxypalmitoyl-[acyl-carrier-protein] hydro-lyase (EC 2.3.1.85, 2.3.1.86, 4.2.1.59, 4.2.1.61), encoded by EFER_0203 or EFER_1091.
- H(+) + 3-Oxotetradecanoyl-[acp] + NADPH <-> (3R)-3-Hydroxytetradecanoyl-[acyl-carrier protein] + NADP(+) in the intracellular. (3R)-3-Hydroxytetradecanoyl-[acyl-carrier-protein]:NADP+ oxidoreductase (EC 1.1.1.100, 2.3.1.85, 2.3.1.86), encoded by EFER_0800 or EFER_1834 or EFER_3465.
- H2O + trans-Tetradec-2-enoyl-[acp] <-> (3R)-3-Hydroxytetradecanoyl-[acyl-carrier protein] in the intracellular. (3R)-3-Hydroxypalmitoyl-[acyl-carrier-protein] hydro-lyase (EC 2.3.1.85, 2.3.1.86, 4.2.1.59, 4.2.1.61), encoded by EFER_0203 or EFER_1091.
- H(+) + 3-Oxododecanoyl-[acp] + NADPH <-> (R)-3-Hydroxydodecanoyl-[acp] + NADP(+) in the intracellular. (3R)-3-Hydroxydodecanoyl-[acyl-carrier-protein]:NADP+ oxidoreductase (EC 1.1.1.100, 2.3.1.85, 2.3.1.86), encoded by EFER_0800 or EFER_1834 or EFER_3465.
- H2O + trans-Dodec-2-enoyl-[acp] <-> (R)-3-Hydroxydodecanoyl-[acp] in the intracellular. (3R)-3-Hydroxybutanoyl-[acyl-carrier-protein] hydro-lyase (EC 2.3.1.85, 2.3.1.86, 4.2.1.58, 4.2.1.59, 4.2.1.60, 4.2.1.61), encoded by EFER_0203 or EFER_1091.
- H(+) + 3-Oxodecanoyl-[acp] + NADPH <-> (3R)-3-Hydroxydecanoyl-[acyl-carrier protein] + NADP(+) in the intracellular. (3R)-3-Hydroxydecanoyl-[acyl-carrier-protein]:NADP+ oxidoreductase (EC 1.1.1.100, 2.3.1.85, 2.3.1.86), encoded by EFER_0800 or EFER_1834 or EFER_3465.
- H2O + trans-Dec-2-enoyl-[acp] <-> (3R)-3-Hydroxydecanoyl-[acyl-carrier protein] in the intracellular. (3R)-3-Hydroxybutanoyl-[acyl-carrier-protein] hydro-lyase (EC 2.3.1.85, 2.3.1.86, 4.2.1.58, 4.2.1.59, 4.2.1.60, 4.2.1.61), encoded by EFER_0203 or EFER_1091.
- H(+) + 3-Oxooctanoyl-[acp] + NADPH <-> (3R)-3-Hydroxyoctanoyl-[acyl-carrier protein] + NADP(+) in the intracellular. (3R)-3-Hydroxyoctanoyl-[acyl-carrier-protein]:NADP+ oxidoreductase (EC 1.1.1.100, 2.3.1.85, 2.3.1.86), encoded by EFER_0800 or EFER_1834 or EFER_3465.
- H2O + trans-Oct-2-enoyl-[acp] <-> (3R)-3-Hydroxyoctanoyl-[acyl-carrier protein] in the intracellular. (3R)-3-Hydroxybutanoyl-[acyl-carrier-protein] hydro-lyase (EC 2.3.1.85, 2.3.1.86, 4.2.1.58, 4.2.1.59, 4.2.1.61), encoded by EFER_0203 or EFER_1091.
- H(+) + 3-Oxohexanoyl-[acp] + NADPH <-> (R)-3-Hydroxyhexanoyl-[acp] + NADP(+) in the intracellular. (3R)-3-Hydroxyhexanoyl-[acyl-carrier-protein]:NADP+ oxidoreductase (EC 1.1.1.100, 2.3.1.85, 2.3.1.86), encoded by EFER_0800 or EFER_1834 or EFER_3465.
- H2O + trans-Hex-2-enoyl-[acp] <-> (R)-3-Hydroxyhexanoyl-[acp] in the intracellular. (3R)-3-Hydroxybutanoyl-[acyl-carrier-protein] hydro-lyase (EC 2.3.1.85, 2.3.1.86, 4.2.1.58, 4.2.1.59), encoded by EFER_0203 or EFER_1091.
- H(+) + acetoacetyl-[acyl-carrier protein] + NADPH <-> NADP(+) + (3R)-3-Hydroxybutanoyl-[acyl-carrier protein] in the intracellular. (3R)-3-Hydroxybutanoyl-[acyl-carrier protein]:NADP+ oxidoreductase (EC 1.1.1.100, 2.3.1.85, 2.3.1.86), encoded by EFER_0800 or EFER_1834 or EFER_3465.
- H2O + But-2-enoyl-[acyl-carrier protein] <-> (3R)-3-Hydroxybutanoyl-[acyl-carrier protein] in the intracellular. (3R)-3-Hydroxybutanoyl-[acyl-carrier-protein] hydro-lyase (EC 4.2.1.58, 4.2.1.59), encoded by EFER_0203 or EFER_1091.
- H(+) + trans-Tetradec-2-enoyl-[acp] + NADPH <-> NADP(+) + myristoyl-[acyl-carrier protein] in the intracellular. Tetradecanoyl-[acyl-carrier protein]:malonyl-CoA C-acyltransferase(decarboxylating, oxoacyl- and enoyl-reducing and thioester-hydrolysing) (EC 1.3.1.10, 2.3.1.85), encoded by EFER_1665.
- CO(2) + 3-oxopalmitoyl-[acyl-carrier protein] + holo-[acyl-carrier protein] <-> carboxyacetyl-[acyl-carrier protein] + myristoyl-[acyl-carrier protein] in the intracellular. Tetradecanoyl-[acyl-carrier protein]:malonyl-[acyl-carrier-protein] C-acyltransferase (decarboxylating) (EC 2.3.1.179, 2.3.1.180, 2.3.1.41, 2.3.1.85, 2.3.1.86), encoded by EFER_1832 or EFER_3466 or EFER_0840 or EFER_3463.
- acetyl-[acyl-carrier protein] + carboxyacetyl-[acyl-carrier protein] <-> acetoacetyl-[acyl-carrier protein] + CO(2) + holo-[acyl-carrier protein] in the intracellular. Acyl-[acyl-carrier-protein]:malonyl-[acyl-carrier-protein] C-acyltransferase (decarboxylating) (EC 2.3.1.179, 2.3.1.180, 2.3.1.41, 2.3.1.85, 2.3.1.86), encoded by EFER_1732 or EFER_1836 or EFER_0840 or EFER_3463 or EFER_1832 or EFER_3466.
- CoA + acetyl-[acyl-carrier protein] <-> acetyl-CoA(4-) + holo-[acyl-carrier protein] in the intracellular. acetyl-CoA:[acyl-carrier-protein] S-acetyltransferase (EC 2.3.1.179, 2.3.1.180, 2.3.1.38, 2.3.1.41, 2.3.1.85, 2.3.1.86), encoded by EFER_1732 or EFER_1836.
- CO(2) + 3-Oxotetradecanoyl-[acp] + holo-[acyl-carrier protein] <-> carboxyacetyl-[acyl-carrier protein] + a dodecanoyl-[acp] in the intracellular. dodecanoyl-[acyl-carrier-protein]:malonyl-[acyl-carrier-protein] C-acyltransferase (decarboxylating) (EC 2.3.1.179, 2.3.1.180, 2.3.1.41, 2.3.1.85, 2.3.1.86), encoded by EFER_1832 or EFER_3466 or EFER_0840 or EFER_3463.
- H(+) + NADH(2-) + trans-Dodec-2-enoyl-[acp] <-> a dodecanoyl-[acp] + NAD(+) in the intracellular. Dodecanoyl-[acyl-carrier protein]:malonyl-CoA C-acyltransferase(decarboxylating, oxoacyl- and enoyl-reducing) (EC 1.3.1.9, 2.3.1.86), encoded by EFER_1665.
- H(+) + trans-Dodec-2-enoyl-[acp] + NADPH <-> NADP(+) + a dodecanoyl-[acp] in the intracellular. Dodecanoyl-[acyl-carrier protein]: malonyl-CoA C-acyltransferase(decarboxylating, oxoacyl- and enoyl-reducing and thioester-hydrolysing) (EC 1.3.1.10, 2.3.1.85), encoded by EFER_1665.
- H2O + a dodecanoyl-[acp] <-> H(+) + laurate + holo-[acyl-carrier protein] in the intracellular. Dodecanoyl-[acyl-carrier-protein] hydrolase (EC 3.1.2.14, 3.1.2.21), no gene assigned.
- CO(2) + 3-Oxododecanoyl-[acp] + holo-[acyl-carrier protein] <-> decanoyl-[acyl-carrier protein] + carboxyacetyl-[acyl-carrier protein] in the intracellular. Decanoyl-[acyl-carrier protein]:malonyl-[acyl-carrier-protein] C-acyltransferase (decarboxylating) (EC 2.3.1.179, 2.3.1.180, 2.3.1.41, 2.3.1.85, 2.3.1.86), encoded by EFER_1832 or EFER_3466 or EFER_0840 or EFER_3463.
- H(+) + NADH(2-) + trans-Dec-2-enoyl-[acp] <-> decanoyl-[acyl-carrier protein] + NAD(+) in the intracellular. Decanoyl-[acyl-carrier protein]:malonyl-CoA C-acyltransferase(decarboxylating, oxoacyl- and enoyl-reducing) (EC 1.3.1.9, 2.3.1.86), encoded by EFER_1665.
- H(+) + trans-Dec-2-enoyl-[acp] + NADPH <-> decanoyl-[acyl-carrier protein] + NADP(+) in the intracellular. Decanoyl-[acyl-carrier protein]:malonyl-CoA C-acyltransferase(decarboxylating, oxoacyl- and enoyl-reducing and thioester-hydrolysing) (EC 1.3.1.10, 2.3.1.85), encoded by EFER_1665.
- H(+) + trans-Oct-2-enoyl-[acp] + NADPH <-> NADP(+) + octanoyl-[acyl-carrier protein] in the intracellular. Octanoyl-[acyl-carrier protein]:malonyl-CoA C-acyltransferase(decarboxylating, oxoacyl- and enoyl-reducing and thioester-hydrolysing) (EC 1.3.1.10, 2.3.1.85), encoded by EFER_1665.
- H(+) + trans-Hex-2-enoyl-[acp] + NADPH <-> Hexanoyl-[acp] + NADP(+) in the intracellular. Hexanoyl-[acyl-carrier protein]:oxoacyl- and enoyl-reducing and thioester-hydrolysing) (EC 1.3.1.10, 2.3.1.85), encoded by EFER_1665.
- CO(2) + 3-Oxooctanoyl-[acp] + holo-[acyl-carrier protein] <-> carboxyacetyl-[acyl-carrier protein] + Hexanoyl-[acp] in the intracellular. hexanoyl-[acyl-carrier protein]:malonyl-[acyl-carrier-protein] C-acyltransferase (decarboxylating) (EC 2.3.1.179, 2.3.1.180, 2.3.1.41, 2.3.1.85, 2.3.1.86), encoded by EFER_1832 or EFER_3466 or EFER_0840 or EFER_3463.
- H(+) + NADH(2-) + trans-Hex-2-enoyl-[acp] <-> Hexanoyl-[acp] + NAD(+) in the intracellular. Hexanoyl-[acyl-carrier protein]:malonyl-CoA C-acyltransferase(decarboxylating, oxoacyl- and enoyl-reducing) (EC 1.3.1.9, 2.3.1.86), encoded by EFER_1665.
- H(+) + NADH(2-) + trans-Tetradec-2-enoyl-[acp] <-> myristoyl-[acyl-carrier protein] + NAD(+) in the intracellular. Tetradecanoyl-[acyl-carrier protein]:malonyl-CoA C-acyltransferase(decarboxylating, oxoacyl- and enoyl-reducing) (EC 1.3.1.9, 2.3.1.86), encoded by EFER_1665.
- H(+) + NADH(2-) + trans-Oct-2-enoyl-[acp] <-> NAD(+) + octanoyl-[acyl-carrier protein] in the intracellular. Octanoyl-[acyl-carrier protein]:malonyl-CoA C-acyltransferase(decarboxylating, oxoacyl- and enoyl-reducing) (EC 1.3.1.9, 2.3.1.86), encoded by EFER_1665.
- H(+) + NADH(2-) + But-2-enoyl-[acyl-carrier protein] <-> Butyryl-[acp] + NAD(+) in the intracellular. Butyryl-[acyl-carrier protein]:malonyl-CoA C-acyltransferase(decarboxylating, oxoacyl- and enoyl-reducing) (EC 1.3.1.9, 2.3.1.86), encoded by EFER_1665.
- CO(2) + 3-Oxohexanoyl-[acp] + holo-[acyl-carrier protein] <-> carboxyacetyl-[acyl-carrier protein] + Butyryl-[acp] in the intracellular. butyryl-[acyl-carrier protein]:malonyl-[acyl-carrier-protein] C-acyltransferase (decarboxylating) (EC 2.3.1.179, 2.3.1.180, 2.3.1.41, 2.3.1.85, 2.3.1.86), encoded by EFER_1832 or EFER_3466 or EFER_0840 or EFER_3463.
- H(+) + But-2-enoyl-[acyl-carrier protein] + NADPH <-> Butyryl-[acp] + NADP(+) in the intracellular. Butyryl-[acyl-carrier protein]:malonyl-CoA C-acyltransferase(decarboxylating, oxoacyl- and enoyl-reducing and thioester-hydrolysing) (EC 1.3.1.10), encoded by EFER_1665.
- CO(2) + 3-Oxodecanoyl-[acp] + holo-[acyl-carrier protein] <-> carboxyacetyl-[acyl-carrier protein] + octanoyl-[acyl-carrier protein] in the intracellular. Octanoyl-[acyl-carrier protein]:malonyl-[acyl-carrier-protein] C-acyltransferase (decarboxylating) (EC 2.3.1.179, 2.3.1.180, 2.3.1.41, 2.3.1.85, 2.3.1.86), encoded by EFER_1832 or EFER_3466 or EFER_0840 or EFER_3463.
- CoA + carboxyacetyl-[acyl-carrier protein] <-> malonyl-CoA(5-) + holo-[acyl-carrier protein] in the intracellular. Malonyl-CoA:[acyl-carrier-protein] S-malonyltransferase (EC 2.3.1.0, 2.3.1.39, 2.3.1.85, 2.3.1.86), encoded by EFER_1835.
- H(+) + malonyl-CoA(5-) + ADP + phosphate <-> acetyl-CoA(4-) + ATP + bicarbonate in the intracellular. Acetyl-CoA:carbon-dioxide ligase (ADP-forming) (EC 6.4.1.2), encoded by EFER_0208 or EFER_0847 or EFER_3234 or EFER_3235.
- diphosphate(3-) + AMP + palmitoyl-CoA <-> palmitate + CoA + ATP in the intracellular. Palmitate:CoA ligase (AMP-forming) (EC 6.2.1.12, 6.2.1.3), encoded by EFER_1275.